# Metabolic pathways - Streptococcus pneumoniae P1031 (serotype 1) (part 2 of 4)
KEGG pathway spp01100
Organism: Streptococcus pneumoniae P1031 (serotype 1) (Prokaryotes > Bacteria > Bacilli > Streptococcus)
Derived from the reference map by orthology, which does not show that the pathway is active here.

Galactose degradation, Leloir pathway, galactose => alpha-D-glucose-1P (module M00632, complete in this genome):
3) alpha-D-Galactose 1-phosphate + UDP-glucose <=> UDP-alpha-D-galactose + D-Glucose 1-phosphate. UDP-glucose + alpha-D-Galactose 1-phosphate <=> D-Glucose 1-phosphate + UDP-alpha-D-galactose (R00955, EC 2.7.7.12). Catalysed by UDPglucose--hexose-1-phosphate uridylyltransferase: galT (SPP_1852).
4) UDP-alpha-D-galactose <=> UDP-glucose. UDP-glucose <=> UDP-alpha-D-galactose (R00291, EC 5.1.3.2). Catalysed by UDP-glucose 4-epimerase: galE1 (SPP_1067), galE2 (SPP_1628).

Fatty acid biosynthesis, initiation (module M00082, complete in this genome):
1) Acetyl-CoA <=> Malonyl-CoA. ATP + Acetyl-CoA + HCO3- <=> ADP + Orthophosphate + Malonyl-CoA (R00742, EC 6.4.1.2). Catalysed by acetyl-CoA carboxylase, biotin carboxylase subunit: accC (SPP_0456); acetyl-CoA carboxylase carboxyl transferase subunit alpha: accA (SPP_0458); acetyl-CoA carboxylase carboxyl transferase subunit beta: accD (SPP_0457); acetyl-CoA carboxylase biotin carboxyl carrier protein: accB (SPP_0454).
2) Malonyl-CoA <=> Malonyl-[acyl-carrier protein]. Malonyl-CoA + Acyl-carrier protein <=> CoA + Malonyl-[acyl-carrier protein] (R01626, EC 2.3.1.39). Catalysed by [acyl-carrier-protein] S-malonyltransferase: fabD (SPP_0451).
3) From the substrate of step 1: Acetyl-CoA <=> Acetyl-[acyl-carrier protein]. Reaction R01624. No gene is listed for this step.
4) Acetyl-[acyl-carrier protein] + Malonyl-[acyl-carrier protein] <=> Acetoacetyl-[acp]. Reaction R04355 (fabF), as in step 1 of module M00083.
  Alternative to steps 3-4: Acetyl-CoA + Malonyl-[acyl-carrier protein] <=> Acetoacetyl-[acp]. Acetyl-CoA + Malonyl-[acyl-carrier protein] <=> Acetoacetyl-[acp] + CoA + CO2 (R10707, EC 2.3.1.180). Catalysed by 3-oxoacyl-[acyl-carrier-protein] synthase III: SPP_0448.

Glycogen biosynthesis, glucose-1P => glycogen/starch (module M00854, complete in this genome):
1) D-Glucose 1-phosphate <=> UDP-glucose. UTP + D-Glucose 1-phosphate <=> Diphosphate + UDP-glucose (R00289, EC 2.7.7.9). Catalysed by UTP--glucose-1-phosphate uridylyltransferase: galU (SPP_2147).
2) UDP-glucose <=> Amylose. Reaction R00292. No gene is listed for this step.
3) From the substrate of step 1: D-Glucose 1-phosphate <=> ADP-glucose. ATP + D-Glucose 1-phosphate <=> Diphosphate + ADP-glucose (R00948, EC 2.7.7.27). Catalysed by glucose-1-phosphate adenylyltransferase: glgC (SPP_1127), glgD (SPP_1128).
4) ADP-glucose <=> Amylose. ADP-glucose + Amylose <=> ADP + Amylose (R02421, EC 2.4.1.21). Catalysed by starch synthase: SPP_1129.
5) Amylose <=> Starch (R02110, EC 2.4.1.18). Catalysed by 1,4-alpha-glucan branching enzyme: glgB (SPP_1126).

Thiamine salvage pathway, HMP/HET => TMP (module M00899, complete in this genome):
1) 5-(2-Hydroxyethyl)-4-methylthiazole <=> 4-Methyl-5-(2-phosphooxyethyl)thiazole. ATP + 5-(2-Hydroxyethyl)-4-methylthiazole <=> ADP + 4-Methyl-5-(2-phosphooxyethyl)thiazole (R04448, EC 2.7.1.50). Catalysed by hydroxyethylthiazole kinase: thiM (SPP_0728), SPP_0735.
2) New starting compound: 4-Amino-5-hydroxymethyl-2-methylpyrimidine <=> 4-Amino-2-methyl-5-(phosphooxymethyl)pyrimidine. ATP + 4-Amino-5-hydroxymethyl-2-methylpyrimidine <=> ADP + 4-Amino-2-methyl-5-(phosphooxymethyl)pyrimidine (R03471, EC 2.7.1.49). Catalysed by hydroxymethylpyrimidine/phosphomethylpyrimidine kinase: thiD (SPP_0737).
3) 4-Amino-2-methyl-5-(phosphooxymethyl)pyrimidine <=> 4-Amino-5-hydroxymethyl-2-methylpyrimidine diphosphate. ATP + 4-Amino-2-methyl-5-(phosphooxymethyl)pyrimidine <=> ADP + 4-Amino-5-hydroxymethyl-2-methylpyrimidine diphosphate (R04509, EC 2.7.4.7). Catalysed by hydroxymethylpyrimidine/phosphomethylpyrimidine kinase: thiD.
4) 4-Amino-5-hydroxymethyl-2-methylpyrimidine diphosphate + 4-Methyl-5-(2-phosphooxyethyl)thiazole <=> Thiamin monophosphate. 4-Amino-5-hydroxymethyl-2-methylpyrimidine diphosphate + 4-Methyl-5-(2-phosphooxyethyl)thiazole <=> Diphosphate + Thiamin monophosphate (R03223, EC 2.5.1.3). Catalysed by thiamine-phosphate pyrophosphorylase: thiE1 (SPP_0729), thiE2 (SPP_0736).

C10-C20 isoprenoid biosynthesis, bacteria (module M00364, complete in this genome):
1) Dimethylallyl diphosphate + Isopentenyl diphosphate <=> Geranyl diphosphate. Dimethylallyl diphosphate + Isopentenyl diphosphate <=> Diphosphate + Geranyl diphosphate (R01658, EC 2.5.1.1). Catalysed by geranylgeranyl diphosphate synthase, type II: SPP_1246.
2) Geranyl diphosphate + Isopentenyl diphosphate <=> trans,trans-Farnesyl diphosphate. Geranyl diphosphate + Isopentenyl diphosphate <=> Diphosphate + trans,trans-Farnesyl diphosphate (R02003, EC 2.5.1.10). Catalysed by geranylgeranyl diphosphate synthase, type II: SPP_1246.
3) trans,trans-Farnesyl diphosphate + Isopentenyl diphosphate <=> Geranylgeranyl diphosphate. trans,trans-Farnesyl diphosphate + Isopentenyl diphosphate <=> Diphosphate + Geranylgeranyl diphosphate (R02061, EC 2.5.1.29). Catalysed by geranylgeranyl diphosphate synthase, type II: SPP_1246.

Proline biosynthesis, glutamate => proline (module M00015, complete in this genome):
1) L-Glutamate <=> L-Glutamyl 5-phosphate. ATP + L-Glutamate <=> ADP + L-Glutamyl 5-phosphate (R00239, EC 2.7.2.11). Catalysed by glutamate 5-kinase: proB (SPP_0938).
2) L-Glutamyl 5-phosphate <=> L-Glutamate 5-semialdehyde. L-Glutamate 5-semialdehyde + Orthophosphate + NADP+ <=> L-Glutamyl 5-phosphate + NADPH + H+ (R03313, EC 1.2.1.41). Catalysed by glutamate-5-semialdehyde dehydrogenase: proA (SPP_0939).
3) L-Glutamate 5-semialdehyde <=> (S)-1-Pyrroline-5-carboxylate. L-Glutamate 5-semialdehyde <=> (S)-1-Pyrroline-5-carboxylate + H2O (R03314). Non-enzymatic.
4) (S)-1-Pyrroline-5-carboxylate <=> L-Proline. L-Proline + NADP+ <=> (S)-1-Pyrroline-5-carboxylate + NADPH + H+ (R01251, EC 1.5.1.2). Catalysed by pyrroline-5-carboxylate reductase: proC (SPP_0940).

Cysteine biosynthesis, serine => cysteine (module M00021, complete in this genome):
1) L-Serine <=> O-Acetyl-L-serine. L-Serine + Acetyl-CoA <=> O-Acetyl-L-serine + CoA (R00586, EC 2.3.1.30). Catalysed by serine O-acetyltransferase: cysE (SPP_0606).
2) O-Acetyl-L-serine + Hydrogen sulfide <=> L-Cysteine. O-Acetyl-L-serine + Hydrogen sulfide <=> L-Cysteine + Acetate (R00897, EC 2.5.1.47). Catalysed by cysteine synthase: cysK (SPP_2263).

Phosphate acetyltransferase-acetate kinase pathway, acetyl-CoA => acetate (module M00579, complete in this genome):
1) Acetyl-CoA <=> Acetyl phosphate. Acetyl-CoA + Orthophosphate <=> CoA + Acetyl phosphate (R00230, EC 2.3.1.8). Catalysed by phosphate acetyltransferase: pta (SPP_1105).
2) Acetyl phosphate <=> Acetate. ATP + Acetate <=> ADP + Acetyl phosphate (R00315, EC 2.7.2.1). Catalysed by acetate kinase: ackA (SPP_2080).

Glycogen degradation, glycogen => glucose-6P (module M00855, complete in this genome):
1) Starch <=> D-Glucose 1-phosphate. Starch + Orthophosphate <=> Amylose + D-Glucose 1-phosphate (R02111, EC 2.4.1.1). Catalysed by glycogen phosphorylase: SPP_2160; 4-alpha-glucanotransferase: malQ (SPP_2161); pullulanase: pulA (SPP_1123).
2) D-Glucose 1-phosphate <=> D-Glucose 6-phosphate (R08639, EC 5.4.2.2). Catalysed by phosphoglucomutase: SPP_1518.

UDP-D-FucNAc4N biosynthesis, UDP-GlcNAc => UDP-D-FucNAc4N (module M01037, complete in this genome):
1) UDP-N-acetyl-alpha-D-glucosamine <=> UDP-2-acetamido-4-dehydro-2,6-dideoxyglucose. UDP-N-acetyl-alpha-D-glucosamine <=> UDP-2-acetamido-4-dehydro-2,6-dideoxyglucose + H2O (R10266, EC 4.2.1.135). Catalysed by UDP-N-acetylglucosamine 4,6-dehydratase: SPP_0162.
2) UDP-2-acetamido-4-dehydro-2,6-dideoxyglucose <=> UDP-2-acetamido-4-amino-2,4,6-trideoxy-D-galactose. UDP-2-acetamido-4-dehydro-2,6-dideoxyglucose + L-Glutamate <=> UDP-2-acetamido-4-amino-2,4,6-trideoxy-D-galactose + 2-Oxoglutarate (R13442, EC 2.6.1.-). Catalysed by UDP-4-amino-4,6-dideoxy-N-acetyl-beta-L-altrosamine / UDP-2-acetamido-4-dehydro-2,6-dideoxyglucose transaminase: SPP_1835.

UDP-GlcA/GalA biosynthesis, UDP-Glc => UDP-GlcA => UDP-GalA (module M00999, complete in this genome):
1) UDP-glucose <=> UDP-glucuronate. UDP-glucose + H2O + 2 NAD+ <=> UDP-glucuronate + 2 NADH + 2 H+ (R00286, EC 1.1.1.22). Catalysed by UDPglucose 6-dehydrogenase: SPP_0210, SPP_0393.
2) UDP-glucuronate <=> UDP-D-galacturonate (R01385, EC 5.1.3.6). Catalysed by UDP-glucuronate 4-epimerase: SPP_0392.

Tetrahydrofolate biosynthesis, GTP => THF (module M00126, partly present):
1) GTP <=> Formamidopyrimidine nucleoside triphosphate. GTP + H2O <=> Formamidopyrimidine nucleoside triphosphate (R00428, EC 3.5.4.16). Catalysed by GTP cyclohydrolase IA: folE (SPP_0341).
2) Formamidopyrimidine nucleoside triphosphate <=> 2,5-Diaminopyrimidine nucleoside triphosphate. Formamidopyrimidine nucleoside triphosphate + H2O <=> 2,5-Diaminopyrimidine nucleoside triphosphate + Formate (R05046, EC 3.5.4.16). Catalysed by GTP cyclohydrolase IA: folE.
3) 2,5-Diaminopyrimidine nucleoside triphosphate <=> 2,5-Diamino-6-(5'-triphosphoryl-3',4'-trihydroxy-2'-oxopentyl)-amino-4-oxopyrimidine (R05048, EC 3.5.4.16). Catalysed by GTP cyclohydrolase IA: folE.
4) 2,5-Diamino-6-(5'-triphosphoryl-3',4'-trihydroxy-2'-oxopentyl)-amino-4-oxopyrimidine <=> 7,8-Dihydroneopterin 3'-triphosphate. 7,8-Dihydroneopterin 3'-triphosphate + H2O <=> 2,5-Diamino-6-(5'-triphosphoryl-3',4'-trihydroxy-2'-oxopentyl)-amino-4-oxopyrimidine (R04639, EC 3.5.4.16). Catalysed by GTP cyclohydrolase IA: folE.
5) 7,8-Dihydroneopterin 3'-triphosphate <=> Dihydroneopterin phosphate. Reaction R04638. No gene is listed for this step.
6) Dihydroneopterin phosphate <=> 7,8-Dihydroneopterin. Reaction R04621. No gene is listed for this step.
7) 7,8-Dihydroneopterin <=> 6-(Hydroxymethyl)-7,8-dihydropterin. 7,8-Dihydroneopterin <=> Glycolaldehyde + 6-(Hydroxymethyl)-7,8-dihydropterin (R03504, EC 4.1.2.25). Catalysed by dihydroneopterin aldolase / 2-amino-4-hydroxy-6-hydroxymethyldihydropteridine diphosphokinase: SPP_0342.
8) 6-(Hydroxymethyl)-7,8-dihydropterin <=> 6-Hydroxymethyl-7,8-dihydropterin diphosphate. ATP + 6-(Hydroxymethyl)-7,8-dihydropterin <=> AMP + 6-Hydroxymethyl-7,8-dihydropterin diphosphate (R03503, EC 2.7.6.3). Catalysed by dihydroneopterin aldolase / 2-amino-4-hydroxy-6-hydroxymethyldihydropteridine diphosphokinase: SPP_0342.
9) From the product of step 7: 6-(Hydroxymethyl)-7,8-dihydropterin <=> Dihydropteroate. 6-(Hydroxymethyl)-7,8-dihydropterin + 4-Aminobenzoate <=> Dihydropteroate + H2O (R03066, EC 2.5.1.15). Catalysed by dihydropteroate synthase: folP (SPP_0339).
10) From the product of step 8: 6-Hydroxymethyl-7,8-dihydropterin diphosphate <=> Dihydropteroate. 6-Hydroxymethyl-7,8-dihydropterin diphosphate + 4-Aminobenzoate <=> Diphosphate + Dihydropteroate (R03067, EC 2.5.1.15). Catalysed by dihydropteroate synthase: folP.
11) Dihydropteroate <=> Dihydrofolate. ATP + Dihydropteroate + L-Glutamate <=> ADP + Orthophosphate + Dihydrofolate (R02237, EC 6.3.2.12, 6.3.2.17). Catalysed by dihydrofolate synthase / folylpolyglutamate synthase: SPP_0249, SPP_0340.
12) Dihydrofolate <=> Tetrahydrofolate. Tetrahydrofolate + NAD+ <=> Dihydrofolate + NADH + H+ (R00936, EC 1.5.1.3). Catalysed by dihydrofolate reductase: folA (SPP_1594). Alternatively: Tetrahydrofolate + NADP+ <=> Dihydrofolate + NADPH + H+ (R00939, EC 1.5.1.3). Catalysed by dihydrofolate reductase: folA.

Pentose phosphate pathway (Pentose phosphate cycle) (module M00004, partly present):
1) beta-D-Glucose 6-phosphate <=> D-Glucono-1,5-lactone 6-phosphate. Reaction R02736 (zwf), as in step 1 of module M00006. Alternatively: Reaction R10907 (zwf), as in step 1 of module M00006.
2) D-Glucono-1,5-lactone 6-phosphate <=> 6-Phospho-D-gluconate. Reaction R02035 (SPP_1525), as in step 2 of module M00006.
3) 6-Phospho-D-gluconate <=> D-Ribulose 5-phosphate. Reaction R01528 (gnd), as in step 3 of module M00006. Alternatively: Reaction R10221 (gnd), as in step 3 of module M00006.
4) D-Ribulose 5-phosphate <=> D-Xylulose 5-phosphate (R01529, EC 5.1.3.1). Catalysed by ribulose-phosphate 3-epimerase: rpe (SPP_2003).
5) From the product of step 3: D-Ribulose 5-phosphate <=> D-Ribose 5-phosphate. D-Ribose 5-phosphate <=> D-Ribulose 5-phosphate (R01056, EC 5.3.1.6). Catalysed by ribose 5-phosphate isomerase A: rpiA (SPP_0834).
6) D-Ribose 5-phosphate + D-Xylulose 5-phosphate <=> Sedoheptulose 7-phosphate + D-Glyceraldehyde 3-phosphate. Sedoheptulose 7-phosphate + D-Glyceraldehyde 3-phosphate <=> D-Ribose 5-phosphate + D-Xylulose 5-phosphate (R01641, EC 2.2.1.1). Catalysed by transketolase: tkt1 (SPP_1637), tkt2 (SPP_2066), SPP_2183, SPP_2184.
7) Sedoheptulose 7-phosphate + D-Glyceraldehyde 3-phosphate <=> D-Erythrose 4-phosphate + D-Fructose 6-phosphate. Reaction R08575. No gene is listed for this step.
8) D-Erythrose 4-phosphate + D-Xylulose 5-phosphate <=> D-Fructose 6-phosphate + D-Glyceraldehyde 3-phosphate. D-Fructose 6-phosphate + D-Glyceraldehyde 3-phosphate <=> D-Erythrose 4-phosphate + D-Xylulose 5-phosphate (R01067, EC 2.2.1.1). Catalysed by transketolase: tkt1, tkt2, SPP_2183, SPP_2184.
9) D-Fructose 6-phosphate <=> alpha-D-Glucose 6-phosphate. Reaction R13199 (pgi), as in step 2 of module M00001.
10) alpha-D-Glucose 6-phosphate <=> beta-D-Glucose 6-phosphate (R02739, EC 5.3.1.9). Catalysed by glucose-6-phosphate isomerase: pgi.

Lysine biosynthesis, acetyl-DAP pathway, aspartate => lysine (module M00525, partly present):
1) L-Aspartate <=> 4-Phospho-L-aspartate. Reaction R00480 (SPP_0444), as in step 1 of module M00017.
2) 4-Phospho-L-aspartate <=> L-Aspartate 4-semialdehyde. Reaction R02291 (asd), as in step 2 of module M00017.
3) L-Aspartate 4-semialdehyde <=> (2S,4S)-4-Hydroxy-2,3,4,5-tetrahydrodipicolinate. L-Aspartate 4-semialdehyde + Pyruvate <=> (2S,4S)-4-Hydroxy-2,3,4,5-tetrahydrodipicolinate + H2O (R10147, EC 4.3.3.7). Catalysed by 4-hydroxy-tetrahydrodipicolinate synthase: dapA (SPP_1021).
4) (2S,4S)-4-Hydroxy-2,3,4,5-tetrahydrodipicolinate <=> 2,3,4,5-Tetrahydrodipicolinate. 2,3,4,5-Tetrahydrodipicolinate + NAD+ + H2O <=> (2S,4S)-4-Hydroxy-2,3,4,5-tetrahydrodipicolinate + NADH + H+ (R04198, EC 1.17.1.8). Catalysed by 4-hydroxy-tetrahydrodipicolinate reductase: dapB (SPP_1580). Alternatively: 2,3,4,5-Tetrahydrodipicolinate + NADP+ + H2O <=> (2S,4S)-4-Hydroxy-2,3,4,5-tetrahydrodipicolinate + NADPH + H+ (R04199, EC 1.17.1.8). Catalysed by 4-hydroxy-tetrahydrodipicolinate reductase: dapB.
5) 2,3,4,5-Tetrahydrodipicolinate <=> N-Acetyl-L-2-amino-6-oxopimelate. Reaction R04364. No gene is listed for this step.
6) N-Acetyl-L-2-amino-6-oxopimelate <=> N6-Acetyl-LL-2,6-diaminoheptanedioate. N6-Acetyl-LL-2,6-diaminoheptanedioate + 2-Oxoglutarate <=> N-Acetyl-L-2-amino-6-oxopimelate + L-Glutamate (R04467, EC 2.6.1.-). Catalysed by aminotransferase: SPP_0099.
7) N6-Acetyl-LL-2,6-diaminoheptanedioate <=> LL-2,6-Diaminoheptanedioate. N6-Acetyl-LL-2,6-diaminoheptanedioate + H2O <=> Acetate + LL-2,6-Diaminoheptanedioate (R02733, EC 3.5.1.47). Catalysed by N-acetyldiaminopimelate deacetylase: SPP_2151.
8) LL-2,6-Diaminoheptanedioate <=> meso-2,6-Diaminoheptanedioate. Reaction R02735. No gene is listed for this step.
9) meso-2,6-Diaminoheptanedioate <=> L-Lysine. meso-2,6-Diaminoheptanedioate <=> L-Lysine + CO2 (R00451, EC 4.1.1.20). Catalysed by diaminopimelate decarboxylase: SPP_1998.

Lysine biosynthesis, succinyl-DAP pathway, aspartate => lysine (module M00016, partly present):
1) L-Aspartate <=> 4-Phospho-L-aspartate. Reaction R00480 (SPP_0444), as in step 1 of module M00017.
2) 4-Phospho-L-aspartate <=> L-Aspartate 4-semialdehyde. Reaction R02291 (asd), as in step 2 of module M00017.
3) L-Aspartate 4-semialdehyde <=> (2S,4S)-4-Hydroxy-2,3,4,5-tetrahydrodipicolinate. Reaction R10147 (dapA), as in step 3 of module M00525.
4) (2S,4S)-4-Hydroxy-2,3,4,5-tetrahydrodipicolinate <=> 2,3,4,5-Tetrahydrodipicolinate. Reaction R04198 (dapB), as in step 4 of module M00525. Alternatively: Reaction R04199 (dapB), as in step 4 of module M00525.
5) 2,3,4,5-Tetrahydrodipicolinate <=> N-Succinyl-2-L-amino-6-oxoheptanedioate. Succinyl-CoA + 2,3,4,5-Tetrahydrodipicolinate + H2O <=> CoA + N-Succinyl-2-L-amino-6-oxoheptanedioate (R04365, EC 2.3.1.117). Catalysed by 2,3,4,5-tetrahydropyridine-2,6-dicarboxylate N-succinyltransferase: SPP_2152.
6) N-Succinyl-2-L-amino-6-oxoheptanedioate <=> N-Succinyl-LL-2,6-diaminoheptanedioate. Reaction R04475. No gene is listed for this step.
7) N-Succinyl-LL-2,6-diaminoheptanedioate <=> LL-2,6-Diaminoheptanedioate. N-Succinyl-LL-2,6-diaminoheptanedioate + H2O <=> Succinate + LL-2,6-Diaminoheptanedioate (R02734, EC 3.5.1.18). Catalysed by succinyl-diaminopimelate desuccinylase: SPP_0219.
8) LL-2,6-Diaminoheptanedioate <=> meso-2,6-Diaminoheptanedioate. Reaction R02735. No gene is listed for this step.
9) meso-2,6-Diaminoheptanedioate <=> L-Lysine. Reaction R00451 (SPP_1998), as in step 9 of module M00525.

De novo pyrimidine biosynthesis, glutamine (+ PRPP) => UMP (module M00051, partly present):
1) L-Glutamine <=> Carbamoyl phosphate. 2 ATP + L-Glutamine + HCO3- + H2O <=> 2 ADP + Orthophosphate + L-Glutamate + Carbamoyl phosphate (R00575, EC 6.3.5.5). Catalysed by carbamoyl-phosphate synthase large subunit: carB (SPP_1313); carbamoyl-phosphate synthase small subunit: carA (SPP_1314).
2) Carbamoyl phosphate <=> N-Carbamoyl-L-aspartate. Carbamoyl phosphate + L-Aspartate <=> Orthophosphate + N-Carbamoyl-L-aspartate (R01397, EC 2.1.3.2). Catalysed by aspartate carbamoyltransferase catalytic subunit: pyrB (SPP_1315).
3) N-Carbamoyl-L-aspartate <=> (S)-Dihydroorotate. (S)-Dihydroorotate + H2O <=> N-Carbamoyl-L-aspartate (R01993, EC 3.5.2.3). Catalysed by dihydroorotase: SPP_1209.
4) (S)-Dihydroorotate <=> Orotate. (S)-Dihydroorotate + Fumarate <=> Orotate + Succinate (R01867, EC 1.3.98.1). Catalysed by dihydroorotate dehydrogenase (fumarate): SPP_0773. Alternatively: (S)-Dihydroorotate + NAD+ <=> Orotate + H+ + NADH (R01869, EC 1.3.1.14). Catalysed by dihydroorotate dehydrogenase electron transfer subunit: SPP_0969; dihydroorotate dehydrogenase (NAD+) catalytic subunit: SPP_0970.
5) Orotate + 5-Phospho-alpha-D-ribose 1-diphosphate <=> Orotidine 5'-phosphate. Orotidine 5'-phosphate + Diphosphate <=> Orotate + 5-Phospho-alpha-D-ribose 1-diphosphate (R01870, EC 2.4.2.10). Catalysed by orotate phosphoribosyltransferase: pyrE (SPP_0711).
6) Orotidine 5'-phosphate <=> UMP. Orotidine 5'-phosphate <=> UMP + CO2 (R00965, EC 4.1.1.23). Catalysed by orotidine-5'-phosphate decarboxylase: pyrF (SPP_0710).

Shikimate pathway, phosphoenolpyruvate + erythrose-4P => chorismate (module M00022, partly present):
1) Phosphoenolpyruvate + D-Erythrose 4-phosphate <=> 2-Dehydro-3-deoxy-D-arabino-heptonate 7-phosphate. Phosphoenolpyruvate + D-Erythrose 4-phosphate + H2O <=> 2-Dehydro-3-deoxy-D-arabino-heptonate 7-phosphate + Orthophosphate (R01826, EC 2.5.1.54). Catalysed by 3-deoxy-7-phosphoheptulonate synthase: SPP_1716, SPP_1717.
2) 2-Dehydro-3-deoxy-D-arabino-heptonate 7-phosphate <=> 3-Dehydroquinate. 2-Dehydro-3-deoxy-D-arabino-heptonate 7-phosphate <=> 3-Dehydroquinate + Orthophosphate (R03083, EC 4.2.3.4). Catalysed by 3-dehydroquinate synthase: aroB (SPP_1395).
3) 3-Dehydroquinate <=> 3-Dehydroshikimate. 3-Dehydroquinate <=> 3-Dehydroshikimate + H2O (R03084, EC 4.2.1.10). Catalysed by 3-dehydroquinate dehydratase I: aroD (SPP_1397).
4) 3-Dehydroshikimate <=> Shikimate. Reaction R02413. No gene is listed for this step.
5) Shikimate <=> Shikimate 3-phosphate. ATP + Shikimate <=> ADP + Shikimate 3-phosphate (R02412, EC 2.7.1.71). Catalysed by shikimate kinase: aroK (SPP_1390).
6) Shikimate 3-phosphate <=> 5-O-(1-Carboxyvinyl)-3-phosphoshikimate. Phosphoenolpyruvate + Shikimate 3-phosphate <=> Orthophosphate + 5-O-(1-Carboxyvinyl)-3-phosphoshikimate (R03460, EC 2.5.1.19). Catalysed by 3-phosphoshikimate 1-carboxyvinyltransferase: aroA (SPP_1391).
7) 5-O-(1-Carboxyvinyl)-3-phosphoshikimate <=> Chorismate. 5-O-(1-Carboxyvinyl)-3-phosphoshikimate <=> Chorismate + Orthophosphate (R01714, EC 4.2.3.5). Catalysed by chorismate synthase: aroC (SPP_1394).

Pimeloyl-ACP biosynthesis, BioC-BioH pathway, malonyl-ACP => pimeloyl-ACP (module M00572, partly present):
1) Malonyl-[acyl-carrier protein] <=> Malonyl-[acp] methyl ester. Reaction R09543. No gene is listed for this step.
2) Malonyl-[acp] methyl ester <=> 3-Ketoglutaryl-[acp] methyl ester. Malonyl-[acp] methyl ester + Malonyl-[acyl-carrier protein] <=> 3-Ketoglutaryl-[acp] methyl ester + CO2 + Acyl-carrier protein (R10115, EC 2.3.1.179). Catalysed by 3-oxoacyl-[acyl-carrier-protein] synthase II: fabF.
3) 3-Ketoglutaryl-[acp] methyl ester <=> 3-Hydroxyglutaryl-[acp] methyl ester. 3-Ketoglutaryl-[acp] methyl ester + NADPH + H+ <=> 3-Hydroxyglutaryl-[acp] methyl ester + NADP+ (R10116, EC 1.1.1.100). Catalysed by 3-oxoacyl-[acyl-carrier protein] reductase: fabG, SPP_0802.
4) 3-Hydroxyglutaryl-[acp] methyl ester <=> Enoylglutaryl-[acp] methyl ester. 3-Hydroxyglutaryl-[acp] methyl ester <=> Enoylglutaryl-[acp] methyl ester + H2O (R10117, EC 4.2.1.59). Catalysed by 3-hydroxyacyl-[acyl-carrier-protein] dehydratase: fabZ.
5) Enoylglutaryl-[acp] methyl ester <=> Glutaryl-[acp] methyl ester. Reaction R10118. No gene is listed for this step.
6) Glutaryl-[acp] methyl ester <=> 3-Ketopimeloyl-[acp] methyl ester. Glutaryl-[acp] methyl ester + Malonyl-[acyl-carrier protein] <=> 3-Ketopimeloyl-[acp] methyl ester + CO2 + Acyl-carrier protein (R10119, EC 2.3.1.179). Catalysed by 3-oxoacyl-[acyl-carrier-protein] synthase II: fabF.
7) 3-Ketopimeloyl-[acp] methyl ester <=> 3-Hydroxypimeloyl-[acp] methyl ester. 3-Ketopimeloyl-[acp] methyl ester + NADPH + H+ <=> 3-Hydroxypimeloyl-[acp] methyl ester + NADP+ (R10120, EC 1.1.1.100). Catalysed by 3-oxoacyl-[acyl-carrier protein] reductase: fabG, SPP_0802.
8) 3-Hydroxypimeloyl-[acp] methyl ester <=> Enoylpimeloyl-[acp] methyl ester. 3-Hydroxypimeloyl-[acp] methyl ester <=> Enoylpimeloyl-[acp] methyl ester + H2O (R10121, EC 4.2.1.59). Catalysed by 3-hydroxyacyl-[acyl-carrier-protein] dehydratase: fabZ.
9) Enoylpimeloyl-[acp] methyl ester <=> Pimeloyl-[acyl-carrier protein] methyl ester. Reaction R10122. No gene is listed for this step.
10) Pimeloyl-[acyl-carrier protein] methyl ester <=> Pimeloyl-[acyl-carrier protein]. Reaction R09725. No gene is listed for this step.

C5 isoprenoid biosynthesis, mevalonate pathway (module M00095, partly present):
1) Acetyl-CoA <=> Acetoacetyl-CoA. Reaction R00238. No gene is listed for this step.
2) Acetoacetyl-CoA + Acetyl-CoA <=> (S)-3-Hydroxy-3-methylglutaryl-CoA. (S)-3-Hydroxy-3-methylglutaryl-CoA + CoA <=> Acetyl-CoA + H2O + Acetoacetyl-CoA (R01978, EC 2.3.3.10). Catalysed by hydroxymethylglutaryl-CoA synthase: SPP_1744.
3) (S)-3-Hydroxy-3-methylglutaryl-CoA <=> (R)-Mevalonate. Reaction R02082. No gene is listed for this step.
4) (R)-Mevalonate <=> (R)-5-Phosphomevalonate. ATP + (R)-Mevalonate <=> ADP + (R)-5-Phosphomevalonate (R02245, EC 2.7.1.36). Catalysed by mevalonate kinase: mvk (SPP_0419).
5) (R)-5-Phosphomevalonate <=> (R)-5-Diphosphomevalonate. ATP + (R)-5-Phosphomevalonate <=> ADP + (R)-5-Diphosphomevalonate (R03245, EC 2.7.4.2). Catalysed by phosphomevalonate kinase: SPP_0421.
6) (R)-5-Diphosphomevalonate <=> Isopentenyl diphosphate. ATP + (R)-5-Diphosphomevalonate <=> ADP + Orthophosphate + Isopentenyl diphosphate + CO2 (R01121, EC 4.1.1.33). Catalysed by diphosphomevalonate decarboxylase: mvaD (SPP_0420).
7) Isopentenyl diphosphate <=> Dimethylallyl diphosphate (R01123, EC 5.3.3.2). Catalysed by isopentenyl-diphosphate Delta-isomerase: fni (SPP_0422).

Semi-phosphorylative Entner-Doudoroff pathway, gluconate => glycerate-3P (module M00308, partly present):
1) D-Gluconic acid <=> 2-Dehydro-3-deoxy-D-gluconate. Reaction R01538. No gene is listed for this step.
2) 2-Dehydro-3-deoxy-D-gluconate <=> 2-Dehydro-3-deoxy-6-phospho-D-gluconate. ATP + 2-Dehydro-3-deoxy-D-gluconate <=> ADP + 2-Dehydro-3-deoxy-6-phospho-D-gluconate (R01541, EC 2.7.1.45). Catalysed by 2-dehydro-3-deoxygluconokinase: SPP_0353.
3) 2-Dehydro-3-deoxy-6-phospho-D-gluconate <=> D-Glyceraldehyde 3-phosphate + Pyruvate (R05605, EC 4.1.2.14). Catalysed by 2-dehydro-3-deoxyphosphogluconate aldolase / (4S)-4-hydroxy-2-oxoglutarate aldolase: SPP_0352.
4) D-Glyceraldehyde 3-phosphate <=> 3-Phospho-D-glyceroyl phosphate. Reaction R01061 (gap), as in step 6 of module M00001.
5) 3-Phospho-D-glyceroyl phosphate <=> 3-Phospho-D-glycerate. Reaction R01512 (pgk), as in step 7 of module M00001.

NAD biosynthesis, aspartate => quinolinate => NAD (module M00115, partly present):
1) L-Aspartate <=> Iminoaspartate. Reaction R00481 or R07410 or R07407. No gene is listed for this step.
2) Iminoaspartate <=> Quinolinate. Reaction R04292. No gene is listed for this step.
3) Quinolinate <=> Nicotinate D-ribonucleotide. Nicotinate D-ribonucleotide + Diphosphate + CO2 <=> Quinolinate + 5-Phospho-alpha-D-ribose 1-diphosphate (R03348, EC 2.4.2.19). Catalysed by nicotinate-nucleotide pyrophosphorylase (carboxylating): nadC (SPP_2054).
4) Nicotinate D-ribonucleotide <=> Deamino-NAD+. ATP + Nicotinate D-ribonucleotide <=> Diphosphate + Deamino-NAD+ (R03005, EC 2.7.7.18). Catalysed by nicotinate-nucleotide adenylyltransferase: nadD (SPP_1764).
5) Deamino-NAD+ <=> NAD+. ATP + Deamino-NAD+ + Ammonia <=> AMP + Diphosphate + NAD+ (R00189, EC 6.3.1.5). Catalysed by NAD+ synthase: nadE (SPP_1438).

Cysteine biosynthesis, methionine => cysteine (module M00609, partly present):
1) L-Methionine <=> S-Adenosyl-L-methionine. Orthophosphate + Diphosphate + S-Adenosyl-L-methionine <=> ATP + L-Methionine + H2O (R00177, EC 2.5.1.6). Catalysed by S-adenosylmethionine synthetase: metK (SPP_0772).
2) S-Adenosyl-L-methionine <=> S-Adenosyl-L-homocysteine. Reaction R10404. No gene is listed for this step.
3) S-Adenosyl-L-homocysteine <=> S-Ribosyl-L-homocysteine. S-Adenosyl-L-homocysteine + H2O <=> S-Ribosyl-L-homocysteine + Adenine (R00194, EC 3.2.2.9). Catalysed by adenosylhomocysteine nucleosidase: mtnN (SPP_0997).
4) S-Ribosyl-L-homocysteine <=> L-Homocysteine. S-Ribosyl-L-homocysteine <=> (S)-4,5-Dihydroxypentane-2,3-dione + L-Homocysteine (R01291, EC 4.4.1.21). Catalysed by S-ribosylhomocysteine lyase: luxS (SPP_0375).
5) L-Homocysteine <=> L-Cystathionine. Reaction R10305. No gene is listed for this step.
6) L-Cystathionine <=> L-Cysteine. Reaction R01001. No gene is listed for this step.

dTDP-L-Rha biosynthesis, Glc-1P => dTDP-L-Rha (module M00793, partly present):
1) D-Glucose 1-phosphate <=> dTDP-glucose. dTTP + D-Glucose 1-phosphate <=> Diphosphate + dTDP-glucose (R02328, EC 2.7.7.24). Catalysed by glucose-1-phosphate thymidylyltransferase: rfbA (SPP_0398).
2) dTDP-glucose <=> dTDP-4-oxo-6-deoxy-D-glucose. dTDP-glucose <=> dTDP-4-oxo-6-deoxy-D-glucose + H2O (R06513, EC 4.2.1.46). Catalysed by dTDP-glucose 4,6-dehydratase: rfbB (SPP_0400).
3) dTDP-4-oxo-6-deoxy-D-glucose <=> dTDP-4-dehydro-beta-L-rhamnose (R06514, EC 5.1.3.13). Catalysed by dTDP-4-dehydrorhamnose 3,5-epimerase: SPP_0399.
4) dTDP-4-dehydro-beta-L-rhamnose <=> dTDP-L-rhamnose. Reaction R02777. No gene is listed for this step.

Ornithine-ammonia cycle (module M00978, partly present):
1) Ammonia <=> L-Glutamine. ATP + L-Glutamate + Ammonia <=> ADP + Orthophosphate + L-Glutamine (R00253, EC 6.3.1.2). Catalysed by glutamine synthetase: glnA (SPP_0524).
2) L-Glutamine <=> Carbamoyl phosphate. Reaction R00575 (carB, carA), as in step 1 of module M00051.
3) Carbamoyl phosphate <=> L-Citrulline. Carbamoyl phosphate + L-Ornithine <=> Orthophosphate + L-Citrulline (R01398, EC 2.1.3.3). Catalysed by ornithine carbamoyltransferase: argF (SPP_2200).
4) L-Citrulline <=> N-(L-Arginino)succinate. Reaction R01954. No gene is listed for this step.
5) N-(L-Arginino)succinate <=> L-Arginine. Reaction R01086. No gene is listed for this step.
6) L-Arginine <=> CO2 + Ammonia. Reaction R13308. No gene is listed for this step.

Phenylalanine biosynthesis, chorismate => phenylpyruvate => phenylalanine (module M00024, partly present):
1) Chorismate <=> Prephenate (R01715, EC 5.4.99.5). Catalysed by chorismate mutase: SPP_1336.
2) Prephenate <=> Phenylpyruvate. Prephenate <=> Phenylpyruvate + H2O + CO2 (R01373, EC 4.2.1.51). Catalysed by prephenate dehydratase: SPP_1389.
3) Phenylpyruvate <=> L-Phenylalanine. Reaction R00694. No gene is listed for this step.

Polyamine biosynthesis, arginine => agmatine => putrescine => spermidine (module M00133, partly present):
1) L-Arginine <=> Agmatine. L-Arginine <=> Agmatine + CO2 (R00566, EC 4.1.1.19). Catalysed by arginine decarboxylase: SPP_0924.
2) Agmatine <=> Putrescine. Reaction R01157. No gene is listed for this step.
3) New starting compound: S-Adenosyl-L-methionine <=> S-Adenosylmethioninamine. Reaction R00178. No gene is listed for this step.
4) S-Adenosylmethioninamine + Putrescine <=> Spermidine. S-Adenosylmethioninamine + Putrescine <=> 5'-Methylthioadenosine + Spermidine (R01920, EC 2.5.1.16). Catalysed by spermidine synthase: speE (SPP_0926).

Further reactions:
  3-Oxopropanoate <=> 3-Hydroxypropanoate. 3-Hydroxypropanoate + NADP+ <=> 3-Oxopropanoate + NADPH + H+ (R09289, EC 1.1.1.-). Catalysed by 3-hydroxy acid dehydrogenase / malonic semialdehyde reductase: SPP_1938.
  Catechol <=> 2-Hydroxymuconate semialdehyde. Catechol + Oxygen <=> 2-Hydroxymuconate semialdehyde (R00816, EC 1.13.11.2). Catalysed by catechol 2,3-dioxygenase: SPP_0131.
  2-Hydroxymuconate <=> gamma-Oxalocrotonate (R03966, EC 5.3.2.6). Catalysed by 4-oxalocrotonate tautomerase: SPP_1023.
  Acetaldehyde <=> Acetyl-CoA. Acetaldehyde + CoA + NAD+ <=> Acetyl-CoA + NADH + H+ (R00228, EC 1.2.1.10). Catalysed by acetaldehyde dehydrogenase / alcohol dehydrogenase: SPP_2062.
  4-Methylcatechol <=> 2-Hydroxy-5-methyl-cis,cis-muconic semialdehyde. 4-Methylcatechol + Oxygen <=> 2-Hydroxy-5-methyl-cis,cis-muconic semialdehyde (R05295, EC 1.13.11.2). Catalysed by catechol 2,3-dioxygenase: SPP_0131.
  2-Hydroxy-5-methyl-cis,cis-muconate <=> 2-Oxo-5-methyl-cis-muconate (R05389, EC 5.3.2.6). Catalysed by 4-oxalocrotonate tautomerase: SPP_1023.
  Phosphoenolpyruvate <=> Oxaloacetate. Orthophosphate + Oxaloacetate <=> H2O + Phosphoenolpyruvate + CO2 (R00345, EC 4.1.1.31). Catalysed by phosphoenolpyruvate carboxylase: ppc (SPP_1074).
  2-Oxoglutarate <=> L-Glutamate. L-Glutamate + NADP+ + H2O <=> 2-Oxoglutarate + Ammonia + NADPH + H+ (R00248, EC 1.4.1.4). Catalysed by glutamate dehydrogenase (NADP+): SPP_1344.
  D-Erythrose 4-phosphate + Glycerone phosphate <=> Sedoheptulose 1,7-bisphosphate. Sedoheptulose 1,7-bisphosphate <=> Glycerone phosphate + D-Erythrose 4-phosphate (R01829, EC 4.1.2.13). Catalysed by fructose-bisphosphate aldolase, class II: fba.
  5'-Methylthioadenosine <=> 5-Methylthio-D-ribose. 5'-Methylthioadenosine + H2O <=> Adenine + 5-Methylthio-D-ribose (R01401, EC 3.2.2.9). Catalysed by adenosylhomocysteine nucleosidase: mtnN.
  CTP + D-Ribitol 5-phosphate <=> CDP-ribitol. CTP + D-Ribitol 5-phosphate <=> Diphosphate + CDP-ribitol (R02921, EC 2.7.7.40). Catalysed by D-ribitol-5-phosphate cytidylyltransferase: SPP_1309.
  D-Glycerate <=> 2-Phospho-D-glycerate. D-Glycerate + ATP <=> 2-Phospho-D-glycerate + ADP (R08572, EC 2.7.1.165). Catalysed by glycerate 2-kinase: SPP_1132.
  L-Glutamate <=> L-Glutamyl-tRNA(Glu). tRNA(Glu) + L-Glutamate + ATP <=> L-Glutamyl-tRNA(Glu) + Diphosphate + AMP (R05578, EC 6.1.1.24). Catalysed by nondiscriminating glutamyl-tRNA synthetase: gltX (SPP_2124).
  2-Phosphoglycolate <=> Glycolate. 2-Phosphoglycolate + H2O <=> Glycolate + Orthophosphate (R01334, EC 3.1.3.18). Catalysed by phosphoglycolate phosphatase: SPP_0164.
  Glycine <=> Ammonia. Glycine + Tetrahydrofolate + NAD+ <=> 5,10-Methylenetetrahydrofolate + Ammonia + CO2 + NADH + H+ (R01221, EC 1.4.1.27). Catalysed by dihydrolipoyl dehydrogenase: lpdA (SPP_1204).
  Uridine <=> alpha-D-Ribose 1-phosphate. Uridine + Orthophosphate <=> Uracil + alpha-D-Ribose 1-phosphate (R01876, EC 2.4.2.2). Catalysed by pyrimidine-nucleoside phosphorylase: SPP_0848.
  Guanosine <=> alpha-D-Ribose 1-phosphate. Guanosine + Orthophosphate <=> Guanine + alpha-D-Ribose 1-phosphate (R02147, EC 2.4.2.1). Catalysed by purine-nucleoside phosphorylase: SPP_0837; purine-nucleoside phosphorylase: deoD (SPP_0842).
  D-Ribulose 1-phosphate <=> Glycerone phosphate. D-Ribulose 1-phosphate <=> Glycerone phosphate + Glycolaldehyde (R12696, EC 4.1.2.17). Catalysed by L-fuculose-phosphate aldolase: SPP_2217.
  Adenylyl-[sulfur-carrier protein] <=> Thiocarboxy-[sulfur-carrier protein]. [Enzyme]-S-sulfanylcysteine + Adenylyl-[sulfur-carrier protein] + Reduced acceptor <=> AMP + Thiocarboxy-[sulfur-carrier protein] + [Enzyme]-cysteine + Acceptor (R07461, EC 2.8.1.4). Catalysed by tRNA uracil 4-sulfurtransferase: thiI (SPP_0889).
  4-Amino-5-hydroxymethyl-2-methylpyrimidine diphosphate + 2-(2-Carboxy-4-methylthiazol-5-yl)ethyl phosphate <=> Thiamin monophosphate. 4-Amino-5-hydroxymethyl-2-methylpyrimidine diphosphate + 2-(2-Carboxy-4-methylthiazol-5-yl)ethyl phosphate <=> Thiamin monophosphate + Diphosphate + CO2 (R10712, EC 2.5.1.3). Catalysed by thiamine-phosphate pyrophosphorylase: thiE1, thiE2.
